Pathway: Oxidative phosphorylation - Enterobacter sp. SES19
KEGG pathway ente00190
Organism: Enterobacter sp. SES19 (Prokaryotes > Bacteria > Enterobacteria > Enterobacter)
The steps and any description are KEGG's general ones. This genome's genes are matched to them by orthology.
Only part of this genome's gene assignments is listed here.
Class: Metabolism > Energy metabolism

Reactions
- Succinate + Quinone => Fumarate + Hydroquinone. Quinone + Succinate <=> Hydroquinone + Fumarate (R02164, EC 1.3.5.1). Catalysed by succinate dehydrogenase flavoprotein subunit: sdhA (GXP72_06415); succinate dehydrogenase iron-sulfur subunit: sdhB (GXP72_06420); succinate dehydrogenase cytochrome b subunit: sdhC (GXP72_06405); succinate dehydrogenase membrane anchor subunit: sdhD (GXP72_06410); succinate dehydrogenase flavoprotein subunit: frdA (GXP72_02055); succinate dehydrogenase iron-sulfur subunit: GXP72_02050; succinate dehydrogenase subunit C: frdC (GXP72_02045); succinate dehydrogenase subunit D: frdD (GXP72_02040).
- Ubiquinone + NADH + H+ => Ubiquinol + NAD+. Ubiquinone + NADH + H+ + 4 H+ <=> Ubiquinol + NAD+ + 4 H+ (R11945, EC 7.1.1.2). Catalysed by NADH-quinone oxidoreductase subunit A: nuoA (GXP72_15975); NADH-quinone oxidoreductase subunit B: nuoB (GXP72_15970); NADH-quinone oxidoreductase subunit E: nuoE (GXP72_15960); NADH-quinone oxidoreductase subunit F: nuoF (GXP72_15955); NADH-quinone oxidoreductase subunit G: nuoG (GXP72_15950); NADH-quinone oxidoreductase subunit H: nuoH (GXP72_15945); NADH-quinone oxidoreductase subunit I: nuoI (GXP72_15940); NADH-quinone oxidoreductase subunit J: nuoJ (GXP72_15935); NADH-quinone oxidoreductase subunit K: nuoK (GXP72_15930); NADH-quinone oxidoreductase subunit L: nuoL (GXP72_15925); NADH-quinone oxidoreductase subunit M: nuoM (GXP72_15920); NADH-quinone oxidoreductase subunit N: nuoN (GXP72_15915).

Other genes on the map
- cydX (GXP72_06455): cytochrome bd-I ubiquinol oxidase subunit X [K00424; EC 7.1.1.7]
- cydB (GXP72_06450): cytochrome bd ubiquinol oxidase subunit II [K00426; EC 7.1.1.7]
- cydB (GXP72_11130): cytochrome bd ubiquinol oxidase subunit II [K00426; EC 7.1.1.7]
- cydB (GXP72_12315): cytochrome bd ubiquinol oxidase subunit II [K00426; EC 7.1.1.7]
- ppk1 (GXP72_16900): polyphosphate kinase [K00937; EC 2.7.4.1]
- ppa (GXP72_02435): inorganic pyrophosphatase [K01507; EC 3.6.1.1]
- atpB (GXP72_00090): F-type H+-transporting ATPase subunit a [K02108]
- atpF (GXP72_00100): F-type H+-transporting ATPase subunit b [K02109]
- atpE (GXP72_00095): F-type H+-transporting ATPase subunit c [K02110]
- atpA (GXP72_00110): F-type H+/Na+-transporting ATPase subunit alpha [K02111; EC 7.1.2.2, 7.2.2.1]
- atpD (GXP72_00120): F-type H+/Na+-transporting ATPase subunit beta [K02112; EC 7.1.2.2, 7.2.2.1]
- atpH (GXP72_00105): F-type H+-transporting ATPase subunit delta [K02113]
- atpC (GXP72_00125): F-type H+-transporting ATPase subunit epsilon [K02114]
- atpG (GXP72_00115): F-type H+-transporting ATPase subunit gamma [K02115]
- cyoE (GXP72_04950): heme o synthase [K02257; EC 2.5.1.141]
- cyoB (GXP72_04965): cytochrome o ubiquinol oxidase subunit I [K02298; EC 7.1.1.3]
- ppk2 (GXP72_11910): polyphosphate kinase [K22468; EC 2.7.4.34]

Modules complete in this genome
- Fumarate reductase, prokaryotes (M00150)
- NADH:quinone oxidoreductase, prokaryotes (M00144)
- Succinate dehydrogenase, prokaryotes (M00149)
- F-type ATPase, prokaryotes and chloroplasts (M00157)
